One subsystem of EMBL GEMs Pseudomonas putida KT2440, a genome-scale metabolic model of Pseudomonas putida KT2440: 23 reactions and 24 genes.
The model file names no subsystems; reactions are grouped by the subsystem or pathway that their identifiers have in BiGG, VMH, KEGG or MetaCyc, so a group may be only a fragment of its pathway.

1. 4-Coumarate:Coa Ligase (AMP-Forming), EC 6.2.1.12
   ATP + Coenzyme A + Trans 4 Hydroxycinnamate → AMP + Diphosphate + P coumaroyl CoA C30H38N7O18P3S1  (cytosol)
   Genes: NP_745496.2

2. Enoyl CoA hydratasealdolase
   H2O + P coumaroyl CoA C30H38N7O18P3S1 → Acetyl-CoA + 4-Hydroxybenzaldehyde  (cytosol)
   Genes: NP_745498.1

3. 4 hydroxybenzoate NADPHoxygen oxidoreductase  3 hydroxylating, EC 1.14.13.33
   4-Hydroxybenzoate + H+ + Nicotinamide adenine dinucleotide phosphate - reduced + O2 → H2O + Nicotinamide adenine dinucleotide phosphate + 3,4-Dihydroxybenzoate  (cytosol)
   Genes: NP_745674.1

4. Protocatechuate 3 4 dioxygenase, EC 1.13.11.3
   O2 + 3,4-Dihydroxybenzoate → 2 H+ + Cis,cis-Butadiene-1,2,4-tricarboxylate  (cytosol)
   Genes: NP_746764.1 and NP_746765.1

5. MUCCY kt, EC 5.5.1.2
   H+ + Cis,cis-Butadiene-1,2,4-tricarboxylate → 4-Carboxymuconolactone  (cytosol)
   Genes: NP_743538.1

6. 4CMLCL kt, EC 4.1.1.44
   H+ + 4-Carboxymuconolactone → CO2 + 5-Oxo-4,5-dihydrofuran-2-acetate  (cytosol)
   Genes: NP_743540.1

7. Mucolactone isomerase, EC 5.3.3.4
   Mucolactone ⇌ 5-Oxo-4,5-dihydrofuran-2-acetate  (cytosol)
   Genes: NP_745847.1

8. 3-oxoadipate enol-lactone hydrolase, EC 3.1.1.24
   H2O + 5-Oxo-4,5-dihydrofuran-2-acetate → H+ + 3-Oxoadipate  (cytosol)
   Genes: NP_742716.1 or NP_743539.1

9. 3-oxoadipate CoA-transferase, EC 2.8.3.6
   Succinyl-CoA + 3-Oxoadipate → 3-Oxoadipyl-CoA + Succinate  (cytosol)
   Genes: NP_746081.1 and NP_746082.1

10. Benzoate 1,2-dioxygenase, EC 1.14.12.10
   H+ + Nicotinamide adenine dinucleotide - reduced + O2 + Benzoate → Nicotinamide adenine dinucleotide + Cis-1,2-Dihydroxycyclohexa-3,5-diene-1-carboxylate  (cytosol)
   Genes: NP_745305.1 and NP_745306.1 and NP_745307.1

11. 1,2-dihydrodihydroxybenzoate dehydrogenase, EC 1.3.1.25
   Nicotinamide adenine dinucleotide + Cis-1,2-Dihydroxycyclohexa-3,5-diene-1-carboxylate → CO2 + Nicotinamide adenine dinucleotide - reduced + Catechol  (cytosol)
   Genes: NP_745308.1

12. Catechol 1,2-dioxygenase;, EC 1.13.11.1
   O2 + Catechol → 2 H+ + Cis,cis-Muconate  (cytosol)
   Genes: NP_745310.1 or NP_745846.1

13. Muconate cycloisomerase, EC 5.5.1.1
   H+ + Cis,cis-Muconate ⇌ Mucolactone  (cytosol)
   Genes: NP_745848.1

14. Feruloyl coenzyme A synthetase  AMP forming, EC 6.2.1.12
   ATP + Coenzyme A + 3,4-Dihydroxy-trans-cinnamate → AMP + Diphosphate + Caffeoyl-CoA  (cytosol)
   Genes: NP_745496.2

15. Enoyl CoA hydratasealdolase
   H2O + Caffeoyl-CoA → Acetyl-CoA + 3,4-dihydroxybenzaldehyde  (cytosol)
   Genes: NP_745498.1

16. VNDH 3
   H2O + Nicotinamide adenine dinucleotide + 3,4-dihydroxybenzaldehyde → 2 H+ + Nicotinamide adenine dinucleotide - reduced + 3,4-Dihydroxybenzoate  (cytosol)
   Genes: NP_745497.1

17. Coniferyl alcohol dehydrogenase
   Nicotinamide adenine dinucleotide + Coniferol → H+ + Nicotinamide adenine dinucleotide - reduced + Coniferyl aldehyde  (cytosol)

18. Coniferyl aldehyde dehydrogenase, EC 1.2.1.68
   H2O + Nicotinamide adenine dinucleotide + Coniferyl aldehyde → 2 H+ + Nicotinamide adenine dinucleotide - reduced + Ferulate  (cytosol)
   Genes: NP_747221.1

19. Feruloyl coenzyme A synthetase  AMP forming, EC 6.2.1.34
   ATP + Coenzyme A + Ferulate → AMP + Diphosphate + Feruloyl-CoA  (cytosol)
   Genes: NP_745496.2

20. Enoyl coa hydratasealdolase, EC 4.1.2.41
   H2O + Feruloyl-CoA → Acetyl-CoA + Vanillin  (cytosol)
   Genes: NP_745498.1

21. VanillinNAD oxidoreductase, EC 1.2.1.67
   H2O + Nicotinamide adenine dinucleotide + Vanillin → 2 H+ + Nicotinamide adenine dinucleotide - reduced + Vanillate  (cytosol)
   Genes: NP_745497.1

22. Vanillateoxygen oxidoreductase  demethylating, EC 1.14.13.82
   H+ + Nicotinamide adenine dinucleotide - reduced + O2 + Vanillate → Formaldehyde + H2O + Nicotinamide adenine dinucleotide + 3,4-Dihydroxybenzoate  (cytosol)
   Genes: NP_745868.1 and NP_745869.1

23. Dehydroshikimate dehydratase, EC 4.2.1.118
   3-Dehydroshikimate → H2O + 3,4-Dihydroxybenzoate  (cytosol)
   Genes: NP_744699.1

Genes: NP_746081.1, NP_746082.1, NP_745496.2, NP_743540.1, NP_745674.1, NP_745305.1, NP_745306.1, NP_745307.1, NP_745308.1, NP_745498.1, NP_745310.1, NP_745846.1, NP_747221.1, NP_744699.1, NP_745848.1, NP_743538.1, NP_745847.1, NP_742716.1, NP_743539.1, NP_746764.1, NP_746765.1, NP_745497.1, NP_745868.1, NP_745869.1

Subsystem: Aromatic Compounds Degradation, B Ketoadipate pathway